EMBL GEMs Clostridium pasteurianum BC1: Energy Metabolism
Organism: Clostridium pasteurianum BC1
5 reactions and 8 genes.
The model file names no subsystems; reactions are grouped by the subsystem or pathway that their identifiers have in BiGG, VMH, KEGG or MetaCyc, so a group may be only a fragment of its pathway.

reaction | equation | compartment | EC | gene rule | PMID
Quinon:iron(III) oxidoreductase | 2 Fe3+ [extracellular space] + Ubiquinol [cytosol] → 2 Fe2+ [extracellular space] + 2 H+ [extracellular space] + Ubiquinone [cytosol] | several | - | - | -
NAD:FAD oxidoreductase | FADH2 + 2 NAD+ + Ferredoxin (reduced form 4:2) ⇌ FAD + 2 NADH + Ferredoxin (oxidized form 4:2) | cytosol | - | WP_015614718.1 and WP_015614719.1 | -
NADH dehydrogenase | 3 H+ [cytosol] + NADH [cytosol] + Ubiquinone [cytosol] → NAD+ [cytosol] + 2 H+ [extracellular space] + Ubiquinol [cytosol] | several | - | WP_015613486.1 or WP_015616541.1 | -
Rubredoxin oxidoreductase | NADH + 2 Rubredoxin oxidized → H+ + NAD+ + 2 Rubredoxin reduced | cytosol | - | (WP_015613982.1 and WP_015617599.1) or (WP_015613982.1 and WP_015617781.1) | -
Rubredoxin oxygen reductase | 4 H+ + O2 + 4 Rubredoxin reduced → 2 H2O + 4 Rubredoxin oxidized | cytosol | - | (WP_015616806.1 and WP_015617599.1) or (WP_015616806.1 and WP_015617781.1) | -

Genes: WP_015614718.1, WP_015614719.1, WP_015613486.1, WP_015616541.1, WP_015613982.1, WP_015617599.1, WP_015617781.1, WP_015616806.1